KBase model GCF_000632805.1: Cofactor and Prosthetic Group Biosynthesis
Organism: Dyella jiangningensis
4 reactions and 7 genes.
The model file names no subsystems; reactions are grouped by the subsystem or pathway that their identifiers have in BiGG, VMH, KEGG or MetaCyc, so a group may be only a fragment of its pathway.

reaction | equation | compartment | EC | gene rule | PMID
Biotin synthase | S-Adenosyl-L-methionine + S + Dethiobiotin → L-Methionine + H+ + BIOT + 5'-Deoxyadenosine | cytosol | 2.8.1.6 | CH75_RS20475 | -
2C-methyl-D-erythritol 2,4 cyclodiphosphate dehydratase | NADH + H+ + 2-C-methyl-D-erythritol2-4-cyclodiphosphate → H2O + NAD + 1-Hydroxy-2-methyl-2-butenyl 4-diphosphate | cytosol | - | CH75_RS10260 | -
thiazole phosphate synthesis | ATP + L-Tyrosine + L-Cysteine + 1-deoxy-D-xylulose5-phosphate → H2O + CO2 + PPi + AMP + L-Alanine + 2 H+ + 4-Methyl-5--2-phosphoethyl-thiazole + 4-Hydroxy-benzylalcohol | cytosol | - | CH75_RS00335 and CH75_RS22825 and CH75_RS00330 and CH75_RS07225 and CH75_RS22820 | -
S-adenosylmethione:2-demethylmenaquinone methyltransferase | S-Adenosyl-L-methionine + 2-Demethylmenaquinone 8 → S-Adenosyl-homocysteine + H+ + Menaquinone 8 | cytosol | - | - | -

Genes: CH75_RS20475, CH75_RS10260, CH75_RS00335, CH75_RS22825, CH75_RS00330, CH75_RS07225, CH75_RS22820